Pathway: Homologous recombination - Xenorhabdus bovienii SS-2004
KEGG pathway xbo03440
Organism: Xenorhabdus bovienii SS-2004 (Prokaryotes > Bacteria > Enterobacteria > Xenorhabdus)
Derived from the reference map by orthology, which does not show that the pathway is active here.
Class: Genetic Information Processing > Replication and repair

Genes
  recJ (XBJ1_3423): ssDNA exonuclease, 5'--> 3'-specific, Mg-dependent [K07462; EC 3.1.-.-]
  ssb (XBJ1_3902): ssDNA-binding protein controls activity of RecBCD nuclease [K03111]
  ssb (XBJ1_3380): ssDNA-binding protein controls activity of RecBCD nuclease [K03111]
  ssb (XBJ1_1171): single-stranded DNA-binding protein [K03111]
  ssb (XBJ1_1545): Single-stranded DNA-binding protein [K03111]
  recF (XBJ1_0003): gap repair protein with nucleoside triP hydrolase domain, part of RecFOR complex that targets RecA to ssDNA-dsDNA junction [K03629]
  recO (XBJ1_3146): gap repair protein, part of RecFOR complex that targets RecA to ssDNA-dsDNA junction [K03584]
  recR (XBJ1_1609): gap repair protein with type I DNA topoisomerase domain, part of RecFOR complex that targets RecA to ssDNA-dsDNA junction [K06187]
  recA (XBJ1_3287): DNA strand exchange and recombination protein with protease and nuclease activity [K03553]
  polA (XBJ1_4096): multifunctional DNA polymerase I: 5'->3' exonuclease (N-terminal); 3'->5' polymerase; 3'->5' exonuclease (C-terminal) [K02335; EC 2.7.7.7]
  ruvA (XBJ1_2266): Holliday junction helicase, subunit A [K03550]
  ruvB (XBJ1_2267): Holliday junction helicase, subunit B [K03551; EC 5.6.2.4]
  ruvC (XBJ1_2265): Holliday junction nuclease [K01159; EC 3.1.21.10]
  recG (XBJ1_0231): DNA helicase, ATP-dependent resolution of Holliday junctions, branch migration [K03655; EC 5.6.2.4]
  recB (XBJ1_3699): exonuclease V, beta chain with recC and recD: 5' and 3' nuclease, ATPase, recombinase, helicase [K03582; EC 3.1.11.5]
  recC (XBJ1_3697): exonuclease V, gamma chain with recB and recD: 5' and 3' nuclease, ATPase, recombinase, helicase [K03583; EC 3.1.11.5]
  recD (XBJ1_3700): exonuclease V, alpha chain with recC and recD: 5' and 3' nuclease, ATPase, recombinase, helicase [K03581; EC 3.1.11.5]
  dnaE (XBJ1_0604): DNA polymerase III, alpha subunit [K02337; EC 2.7.7.7]
  dnaN (XBJ1_0002): DNA polymerase III, beta-subunit [K02338; EC 2.7.7.7]
  dnaX (XBJ1_1611): DNA polymerase III, tau and gamma subunits; DNA elongation factor III [K02343; EC 2.7.7.7]
  holA (XBJ1_3208): DNA polymerase III, delta subunit, probably ATP hydrolase [K02340; EC 2.7.7.7]
  holB (XBJ1_2851): DNA polymerase III, delta prime subunit [K02341; EC 2.7.7.7]
  XBJ1_0654: putative DNA-directed DNA polymerase [K02342; EC 2.7.7.7]
  dnaQ (XBJ1_3075): DNA polymerase III: epsilon subunit, 3-5 exonucleolytic proofreading function [K02342; EC 2.7.7.7]
  holE (XBJ1_2558): DNA polymerase III, theta subunit [K02345; EC 2.7.7.7]
  holC (XBJ1_0445): DNA polymerase III, chi subunit [K02339; EC 2.7.7.7]
  holD (XBJ1_3552): DNA polymerase III, psi subunit [K02344; EC 2.7.7.7]
  priA (XBJ1_4280): primosomal protein N' (factor Y) directs replication fork assembly at D-loops, ATP-dependent [K04066; EC 5.6.2.4]
  priB (XBJ1_0330): primosomal replication protein N [K02686]
  priC (XBJ1_1613): primosomal replication protein N'' [K04067]
